Valine, leucine and isoleucine degradation in Streptomyces flaveus
Subsystem of 66370.0 (lanl/friendlyNets), a genome-scale metabolic model of Streptomyces flaveus. It holds 26 reactions and 76 genes.
The model file names no subsystems; reactions are grouped by the subsystem or pathway that their identifiers have in BiGG, VMH, KEGG or MetaCyc, so a group may be only a fragment of its pathway.

- Propionyl-CoA + ATP + H2CO3 => D-methylmalonyl-CoA + ADP + Phosphate + H+ in the cytosol. Propanoyl-CoA:carbon-dioxide ligase (ADP-forming) (EC 6.4.1.3), encoded by GGK66551.1 or GGK50047.1.
- L-methylmalonyl-CoA <=> D-methylmalonyl-CoA in the cytosol. Methylmalonyl-CoA epimerase (EC 5.1.99.1), encoded by GGK51358.1.
- 2-methyl-3-hydroxy-butyryl-CoA + NAD <=> 2-Methylacetoacetyl-CoA + NADH + H+ in the cytosol. (2S,3S)-3-hydroxy-2-methylbutanoyl-CoA:NAD+ oxidoreductase (EC 1.1.1.178, 1.1.1.35), encoded by GGK87476.1 and (GGK81682.1 or GGK51445.1 or GGK75277.1 or GGK80077.1 or GGK87476.1 or GGK98429.1 or GGL03790.1 or GGL01323.1).
- Acetyl-CoA + Propionyl-CoA <=> CoA + 2-Methylacetoacetyl-CoA in the cytosol. acetyl-CoA:propanoyl-CoA 2-C-acetyltransferase (EC 2.3.1.16, 2.3.1.9), encoded by GGK51350.1 or GGK80415.1 or GGK71241.1 or GGK87483.1 or GGL13185.1 or GGK57773.1 or GGK68615.1 or GGL11392.1 or GGK59858.1 or GGK87729.1 or GGK69946.1 or GGK98423.1 or GGK59493.1.
- Dihydrolipoamide + Isobutyryl-CoA <=> CoA + S-(2-Methylpropionyl)-dihydrolipoamide in the cytosol. 2-methylpropanoyl-CoA:enzyme N6-(dihydrolipoyl)lysine S-(2-methylpropanoyl)transferase (EC 2.3.1.168), encoded by GGK64044.1 or GGK80100.1 or GGK63971.1 or GGK71071.1.
- Lipoamide + 2-Methyl-1-hydroxypropyl-TPP <=> TPP + S-(2-Methylpropionyl)-dihydrolipoamide in the cytosol. rxn07431 (EC 1.2.4.4), encoded by (GGK80128.1 or GGK64070.1 or GGK63973.1) and (GGK80130.1 or GGK64102.1 or GGK63975.1).
- 3MOP + TPP + H+ => 2-Methyl-1-hydroxybutyl-TPP + CO2 in the cytosol. rxn07434 (EC 1.2.4.4), encoded by (GGK80128.1 or GGK64070.1 or GGK63973.1) and (GGK80130.1 or GGK64102.1 or GGK63975.1).
- Lipoamide + 2-Methyl-1-hydroxybutyl-TPP <=> S-(2-Methylbutanoyl)-dihydrolipoamide-E + TPP in the cytosol. rxn07435 (EC 1.2.4.4), encoded by (GGK80128.1 or GGK64070.1 or GGK63973.1) and (GGK80130.1 or GGK64102.1 or GGK63975.1).
- 3-Methyl-1-hydroxybutyl-TPP + Lipoamide <=> S-(3-Methylbutanoyl)-dihydrolipoamide-E + TPP in the cytosol. rxn07433 (EC 1.2.4.4), encoded by (GGK80128.1 or GGK64070.1 or GGK63973.1) and (GGK80130.1 or GGK64102.1 or GGK63975.1).
- TPP + H+ + 3-Methyl-2-oxobutanoate => CO2 + 2-Methyl-1-hydroxypropyl-TPP in the cytosol. rxn07430 (EC 1.2.4.4), encoded by (GGK80128.1 or GGK64070.1 or GGK63973.1) and (GGK80130.1 or GGK64102.1 or GGK63975.1).
- TPP + H+ + 4MOP => CO2 + 3-Methyl-1-hydroxybutyl-TPP in the cytosol. rxn07432 (EC 1.2.4.4), encoded by (GGK80128.1 or GGK64070.1 or GGK63973.1) and (GGK80130.1 or GGK64102.1 or GGK63975.1).
- Dihydrolipoamide + Isovaleryl-CoA <=> CoA + S-(3-Methylbutanoyl)-dihydrolipoamide-E in the cytosol. 3-methylbutanoyl-CoA:enzyme N6-(dihydrolipoyl)lysine S-(3-methylbutanoyl)transferase (EC 2.3.1.168), encoded by GGK64044.1 or GGK80100.1 or GGK63971.1 or GGK71071.1.
- Dihydrolipoamide + 2-Methylbutyryl-CoA <=> CoA + S-(2-Methylbutanoyl)-dihydrolipoamide-E in the cytosol. (S)-2-methylbutanoyl-CoA:enzyme N6-(dihydrolipoyl)lysine S-(2-methylbutanoyl)transferase (EC 2.3.1.168), encoded by GGK64044.1 or GGK80100.1 or GGK63971.1 or GGK71071.1.
- HMG-CoA <=> 3-Methylglutaconyl-CoA + H2O in the cytosol. (S)-3-Hydroxy-3-methylglutaryl-CoA hydro-lyase (trans-3-methylglutaconyl-CoA-forming) (EC 4.2.1.18), encoded by GGK66531.1.
- L-Isoleucine + 2-Oxoglutarate <=> L-Glutamate + 3MOP in the cytosol. L-Isoleucine:2-oxoglutarate aminotransferase (EC 2.6.1.42), encoded by GGK50186.1.
- 2-Oxoglutarate + L-Valine <=> L-Glutamate + 3-Methyl-2-oxobutanoate in the cytosol. L-Valine:2-oxoglutarate aminotransferase (EC 2.6.1.42, 2.6.1.6), encoded by GGK50186.1.
- 2-Oxoglutarate + L-Leucine <=> L-Glutamate + 4MOP in the cytosol. L-Leucine:2-oxoglutarate aminotransferase (EC 2.6.1.42, 2.6.1.6, 2.6.1.67), encoded by GGK50186.1.
- H2O + NAD + L-Leucine <=> 4MOP + NADH + NH3 + H+ in the cytosol. L-leucine:NAD+ oxidoreductase(deaminating) (EC 1.4.1.9), encoded by GGL12445.1.
- L-Valine + H2O + NAD <=> NADH + NH3 + H+ + 3-Methyl-2-oxobutanoate in the cytosol. L-Valine:NAD+ oxidoreductase(deaminating) (EC 1.4.1.-, 1.4.1.23, 1.4.1.9), encoded by GGL12445.1.
- Methacrylyl-CoA + H2O <=> (S)-3-Hydroxyisobutyryl-CoA in the cytosol. (S)-3-Hydroxyisobutyryl-CoA hydro-lyase (EC 4.2.1.17), encoded by GGK59254.1 or GGK59861.1 or GGK80085.1 or GGK96578.1 or GGK59787.1 or GGL04495.1 or GGK53625.1 or GGL18248.1 or GGK53628.1 or GGK59360.1 or GGK69838.1 or GGK72395.1 or GGK44409.1 or GGL17470.1 or GGK59556.1 or GGK96621.1 or GGL13175.1 or GGK67074.1 or GGK84185.1 or GGK50755.1 or GGK87344.1 or GGK96740.1 or GGK98429.1 or GGK69927.1 or GGK86758.1 or GGL14203.1 or GGK70975.1 or GGK59898.1 or GGK96692.1 or GGK96758.1 or GGL13192.1.
- (S)-3-Hydroxyisobutyryl-CoA + H2O => 3-Hydroxyisobutyrate + CoA + H+ in the cytosol. (S)-3-Hydroxyisobutyryl-CoA hydrolase (EC 3.1.2.4), encoded by GGL14826.1.
- 2-methyl-3-hydroxy-butyryl-CoA <=> H2O + Tiglyl-CoA in the cytosol. (2S,3S)-3-Hydroxy-2-methylbutanoyl-CoA hydro-liase (EC 4.2.1.17), encoded by GGK87476.1 or GGK59254.1 or GGK59861.1 or GGK80085.1 or GGK96578.1 or GGK59787.1 or GGL04495.1 or GGK53625.1 or GGL18248.1 or GGK53628.1 or GGK59360.1 or GGK69838.1 or GGK72395.1 or GGK44409.1 or GGL17470.1 or GGK59556.1 or GGK96621.1 or GGL13175.1 or GGK67074.1 or GGK84185.1 or GGK50755.1 or GGK87344.1 or GGK96740.1 or GGK98429.1 or GGK69927.1 or GGK86758.1 or GGL14203.1 or GGK70975.1 or GGK59898.1 or GGK96692.1 or GGK96758.1 or GGL13192.1.
- Dimethylacryloyl-CoA + FADH2 => Isovaleryl-CoA + FAD + H+ in the cytosol. 3-Methylbutanoyl-CoA:(acceptor) 2,3-oxidoreductase (EC 1.3.8.4, 1.3.99.10, 1.3.99.3), encoded by GGK47425.1.
- 3-Oxo-2-methylpropanoate + L-Alanine <=> L-3-Amino-isobutyrate + Pyruvate in the cytosol. L-Alanine:3-oxopropanoate aminotransferase (EC 2.6.1.18), encoded by GGK49357.1.
- L-methylmalonyl-CoA <=> Succinyl-CoA in the cytosol. (R)-Methylmalonyl-CoA CoA-carbonylmutase (EC 5.4.99.2), encoded by GGK66947.1 or GGL03786.1 or GGK51239.1 or GGK59399.1.
- ATP + H2CO3 + Dimethylacryloyl-CoA => ADP + Phosphate + H+ + 3-Methylglutaconyl-CoA in the cytosol. 3-Methylcrotonoyl-CoA:carbon-dioxide ligase (ADP-forming) (EC 6.4.1.4), encoded by GGK47409.1 or GGK47405.1.

Genes: GGK80128.1, GGK64070.1, GGK63973.1, GGK80130.1, GGK64102.1, GGK63975.1, GGL14826.1, GGK66551.1, GGK50047.1, GGK87476.1, GGK81682.1, GGK51445.1, GGK75277.1, GGK80077.1, GGK98429.1, GGL03790.1, GGL01323.1, GGK64044.1, GGK80100.1, GGK63971.1, GGK71071.1, GGK66531.1, GGK50186.1, GGL12445.1, GGK59254.1, GGK59861.1, GGK80085.1, GGK96578.1, GGK59787.1, GGL04495.1, GGK53625.1, GGL18248.1, GGK53628.1, GGK59360.1, GGK69838.1, GGK72395.1, GGK44409.1, GGL17470.1, GGK59556.1, GGK96621.1, GGL13175.1, GGK67074.1, GGK84185.1, GGK50755.1, GGK87344.1, GGK96740.1, GGK69927.1, GGK86758.1, GGL14203.1, GGK70975.1, GGK59898.1, GGK96692.1, GGK96758.1, GGL13192.1, GGK51358.1, GGK47425.1, GGK49357.1, GGK66947.1, GGL03786.1, GGK51239.1, GGK59399.1, GGK47409.1, GGK47405.1, GGK51350.1, GGK80415.1, GGK71241.1, GGK87483.1, GGL13185.1, GGK57773.1, GGK68615.1, GGL11392.1, GGK59858.1, GGK87729.1, GGK69946.1, GGK98423.1, GGK59493.1